Glutathione metabolism in Flavonifractor plautii ATCC 29863
Subsystem of AGORA2 Flavonifractor plautii ATCC 29863, a genome-scale metabolic model of Flavonifractor plautii ATCC 29863, version 2.01. It holds 3 reactions and 8 genes.

1. Alanyl Aminopeptidase (Cys-Gly) (AMPTASECG), EC 3.4.11.1, 3.4.11.2, 3.4.11.23, 3.4.13.-, 3.4.13.18
   L-cysteinylglycine + H2O → L-cysteine + Glycine  (cytosol)
   Genes: g.26645.CDS.3544 or (g.26645.CDS.2041 or g.26645.CDS.3437 or g.26645.CDS.529) or g.26645.CDS.3439 or g.26645.CDS.906

2. 5-Oxoproline Amidohydrolase (ATP-Hydrolysing) (Ir) (OPAHir), EC 3.5.2.9
   5-oxoprolinate + ATP + 2 H2O → ADP + L-glutamate + H+ + phosphate  (cytosol)
   Genes: g.26645.CDS.952 or g.26645.CDS.3341

3. Gamma-glutamyltransferase (GGTA), EC 2.3.2.2
   L-cysteinylglycine + L-glutamate → Reduced glutathione + H2O  (cytosol)

Genes: g.26645.CDS.3544, g.26645.CDS.2041, g.26645.CDS.3437, g.26645.CDS.529, g.26645.CDS.3439, g.26645.CDS.906, g.26645.CDS.952, g.26645.CDS.3341